One subsystem of AGORA2 Escherichia coli TA143, a genome-scale metabolic model of Escherichia coli TA143, version 2.01: 16 reactions and 23 genes.

1. Formate Dehydrogenase, EC 1.2.1.2
   Formate + NAD+ -> CO2 + NADH  (cytosol)
   Genes: ECMG_RS14580 or (ECMG_RS14600 or ECMG_RS14595 or ECMG_RS14590) or ECMG_RS14585 or ECMG_RS02575 or ECMG_RS02585 or ECMG_RS02580 or ECMG_RS02565

2. Glycolaldehyde dehydrogenase, EC 1.2.1.21
   glycolaldehyde + H2O + NAD+ <-> glycolate + 2 H+ + NADH  (cytosol)
   Genes: ECMG_RS14860

3. Glycolate oxidase, EC 1.1.3.15
   glycolate + O2 -> glyoxylate + Hydrogen peroxide  (cytosol)
   Genes: ECMG_RS07130 and unknown gene

4. glyoxalate carboligase, EC 4.1.1.47
   2 glyoxylate + H+ -> 2-Hydroxy-3-oxopropanoate + CO2  (cytosol)
   Genes: ECMG_RS19290

5. tartronate semialdehyde reductase irreversible
   2-Hydroxy-3-oxopropanoate + H+ + NADH -> D-glycerate + NAD+  (cytosol)
   Genes: ECMG_RS06430 or ECMG_RS19285

6. tartronate semialdehyde reductase, NADP, EC 1.1.1.60
   2-Hydroxy-3-oxopropanoate + H+ + NADPH <-> D-glycerate + NADP+  (cytosol)
   Genes: ECMG_RS06430 or ECMG_RS19285

7. Glyoxylate synthase, reversible, EC 2.3.3.9
   CoA + H+ + L-malate <-> Acetyl-CoA + glyoxylate + H2O  (cytosol)
   Genes: 656437.3.3377_45.peg or 656437.3.4508_44.peg

8. Glycolate oxidase, EC 1.1.3.15
   glycolate + Ubiquinone-8 -> glyoxylate + Ubiquinol-8  (cytosol)
   Genes: ECMG_RS07135 and ECMG_RS07140 and ECMG_RS07130

9. Glycolate oxidase, EC 1.1.3.15
   glycolate + Menaquinone 8 -> glyoxylate + Menaquinol 8  (cytosol)
   Genes: ECMG_RS07135 and ECMG_RS07130 and ECMG_RS07140

10. Glycolate oxidase, EC 1.1.3.15
   2-Demethylmenaquinone 8 + glycolate -> 2-Demethylmenaquinol 8 + glyoxylate  (cytosol)
   Genes: ECMG_RS07130 and ECMG_RS07140 and ECMG_RS07135

11. lacaldehyde reductase (S-propane-1,2-diol forming), EC 1.1.1.77
   H+ + (S)-lactaldehyde + NADH <-> (S)-propane-1,2-diol + NAD+  (cytosol)
   Genes: ECMG_RS08185

12. Phosphoglycolate Phosphatase, EC 3.1.3.18
   2-phosphonatoglycolate(3-) + H2O -> glycolate + phosphate  (cytosol)
   Genes: ECMG_RS05225

13. (R,R)-tartrate carboxy-lyase (D-glycerate-forming), irreversible
   H+ + L-tartrate -> CO2 + D-glycerate  (cytosol)
   Genes: ECMG_RS13115 and ECMG_RS13115

14. L(+)-tartrate dehydratase, EC 4.2.1.32
   L-tartrate -> H2O + Oxaloacetate  (cytosol)
   Genes: ECMG_RS06720 or ECMG_RS06725

15. tartrate dehydrogenase, EC 1.1.1.93
   NAD+ + L-tartrate <-> H+ + NADH + Oxaloglycolate  (cytosol)
   Genes: ECMG_RS13115 and ECMG_RS13115

16. meso-Tartaric acid:NAD+ oxidoreductase, EC 1.1.1.93
   NAD+ + meso-Tartrate <-> H+ + NADH + Oxaloglycolate  (cytosol)
   Genes: ECMG_RS13115 and ECMG_RS13115

Subsystem: Glyoxylate and dicarboxylate metabolism